A KEGG organism pathway
Organism: Dokdonia sp. MED134 (Prokaryotes > Bacteria > Bacteroidota > Dokdonia)
The steps and any description are KEGG's general ones. This genome's genes are matched to them by orthology.

Reaction sequence 1
Step 1: L-Methionine => S-Adenosyl-L-methionine. Orthophosphate + Diphosphate + S-Adenosyl-L-methionine <=> ATP + L-Methionine + H2O (R00177, EC 2.5.1.6). Catalysed by S-adenosylmethionine synthetase: metK (MED134_00225).
Step 2: S-Adenosyl-L-methionine => S-Adenosyl-L-homocysteine. S-Adenosyl-L-methionine + DNA cytosine <=> S-Adenosyl-L-homocysteine + 5-Methylcytosine in DNA (R04858, EC 2.1.1.37). Catalysed by DNA (cytosine-5)-methyltransferase 1: dcm (MED134_01595).
Step 3: S-Adenosyl-L-homocysteine => L-Homocysteine. S-Adenosyl-L-homocysteine + H2O <=> Adenosine + L-Homocysteine (R00192, EC 3.13.2.1). Catalysed by adenosylhomocysteinase: ahcY (MED134_10296).
Step 4: L-Serine + L-Homocysteine => L-Cystathionine. L-Serine + L-Homocysteine <=> L-Cystathionine + H2O (R01290, EC 4.2.1.22). Catalysed by cystathionine beta-synthase: MED134_14476, MED134_14792.

Reaction sequence 2 (genes listed for only part of it)
Step 1: L-Aspartate => 4-Phospho-L-aspartate. ATP + L-Aspartate <=> ADP + 4-Phospho-L-aspartate (R00480, EC 2.7.2.4). Catalysed by aspartate kinase: MED134_08286, lysC (MED134_11135); bifunctional aspartokinase / homoserine dehydrogenase 1: thrA (MED134_04314).
Step 2: 4-Phospho-L-aspartate => L-Aspartate 4-semialdehyde. L-Aspartate 4-semialdehyde + Orthophosphate + NADP+ <=> 4-Phospho-L-aspartate + NADPH + H+ (R02291, EC 1.2.1.11). Catalysed by aspartate-semialdehyde dehydrogenase: asd (MED134_10001).
Step 3: L-Aspartate 4-semialdehyde <=> L-Homoserine. L-Homoserine + NAD+ <=> L-Aspartate 4-semialdehyde + NADH + H+ (R01773, EC 1.1.1.3). Catalysed by homoserine dehydrogenase: MED134_00240; bifunctional aspartokinase / homoserine dehydrogenase 1: thrA. Alternatively: L-Homoserine + NADP+ <=> L-Aspartate 4-semialdehyde + NADPH + H+ (R01775, EC 1.1.1.3). Catalysed by homoserine dehydrogenase: MED134_00240; bifunctional aspartokinase / homoserine dehydrogenase 1: thrA.
Step 4: L-Homoserine <=> O-Succinyl-L-homoserine. Reaction R01777. No gene is listed for this step.
Step 5: O-Succinyl-L-homoserine => L-Cystathionine. Reaction R03260. No gene is listed for this step.
Step 6: From the product of step 3: L-Homoserine => O-Phospho-L-homoserine. ATP + L-Homoserine <=> ADP + O-Phospho-L-homoserine (R01771, EC 2.7.1.39). Catalysed by homoserine kinase: thrB (MED134_04309).
Step 7: O-Phospho-L-homoserine => L-Cystathionine. Reaction R13363. No gene is listed for this step.
Step 8: L-Cystathionine => L-Homocysteine. L-Cystathionine + H2O <=> L-Homocysteine + Ammonia + Pyruvate (R01286, EC 4.4.1.13). Catalysed by cysteine-S-conjugate beta-lyase: MED134_04184, MED134_09941.
Step 9: L-Homocysteine => L-Methionine. 5-Methyltetrahydrofolate + L-Homocysteine <=> Tetrahydrofolate + L-Methionine (R00946, EC 2.1.1.13). Catalysed by 5-methyltetrahydrofolate--homocysteine methyltransferase: MED134_00245, metH (MED134_00250).

Further reactions
L-Serine <=> O-Acetyl-L-serine. L-Serine + Acetyl-CoA <=> O-Acetyl-L-serine + CoA (R00586, EC 2.3.1.30). Catalysed by serine O-acetyltransferase: cysE1 (MED134_12821), cysE3 (MED134_13661).
L-Methionine => Methanethiol. L-Methionine + H2O <=> Methanethiol + Ammonia + 2-Oxobutanoate (R00654, EC 4.4.1.11). Catalysed by methionine-gamma-lyase: MED134_03174.
Methanethiol => L-Methionine. O-Acetyl-L-homoserine + Methanethiol <=> L-Methionine + Acetate (R00651, EC 2.5.1.49). Catalysed by O-acetylhomoserine (thiol)-lyase: metY (MED134_00230).
O-Acetyl-L-homoserine => L-Homocysteine. O-Acetyl-L-homoserine + Hydrogen sulfide <=> L-Homocysteine + Acetate (R01287, EC 2.5.1.49). Catalysed by O-acetylhomoserine (thiol)-lyase: metY.
O-Acetyl-L-homoserine => L-Homocysteine. O-Acetyl-L-homoserine + Thiosulfate + Thioredoxin + H+ <=> L-Homocysteine + Sulfite + Thioredoxin disulfide + Acetate (R02026). Catalysed by O-acetylhomoserine (thiol)-lyase: metY.
2-Oxobutanoate <=> (S)-2-Aminobutanoate. (S)-2-Aminobutanoate + 2-Oxoglutarate <=> 2-Oxobutanoate + L-Glutamate (R10991, EC 2.6.1.42). Catalysed by branched-chain amino acid aminotransferase: ilvE3 (MED134_00405), ilvE1 (MED134_02765), MED134_11746.
L-Cysteine <=> Pyruvate. L-Cysteine + H2O <=> Hydrogen sulfide + Pyruvate + Ammonia (R00782, EC 4.4.1.13). Catalysed by cysteine-S-conjugate beta-lyase: MED134_04184, MED134_09941.
3-Sulfino-L-alanine => 3-Sulfinylpyruvate. 3-Sulfino-L-alanine + 2-Oxoglutarate <=> 3-Sulfinylpyruvate + L-Glutamate (R02619, EC 2.6.1.1). Catalysed by aspartate aminotransferase: MED134_01460, MED134_12616.
Mercaptopyruvate => Pyruvate. Mercaptopyruvate + Thioredoxin <=> Hydrogen sulfide + Pyruvate + Thioredoxin disulfide (R03105, EC 2.8.1.2). Catalysed by thiosulfate/3-mercaptopyruvate sulfurtransferase: MED134_00565.
L-Cysteine <=> Mercaptopyruvate. L-Cysteine + 2-Oxoglutarate <=> Mercaptopyruvate + Glutamate (R00896, EC 2.6.1.1). Catalysed by aspartate aminotransferase: MED134_01460, MED134_12616.
L-Cysteate <=> 3-Sulfopyruvate. L-Cysteate + 2-Oxoglutarate <=> 3-Sulfopyruvate + L-Glutamate (R02433, EC 2.6.1.1). Catalysed by aspartate aminotransferase: MED134_01460, MED134_12616.
L-Cystine => Thiocysteine. L-Cystine + H2O <=> Pyruvate + Ammonia + Thiocysteine (R02408, EC 4.4.1.13). Catalysed by cysteine-S-conjugate beta-lyase: MED134_04184, MED134_09941.
L-Serine => Dehydroalanine. L-Serine <=> Dehydroalanine + H2O (R00590, EC 4.3.1.17). Catalysed by L-serine dehydratase: sdaA (MED134_12011).
O-Phospho-L-serine <=> 3-Phosphonooxypyruvate. O-Phospho-L-serine + 2-Oxoglutarate <=> 3-Phosphonooxypyruvate + L-Glutamate (R04173, EC 2.6.1.52). Catalysed by phosphoserine aminotransferase: serC (MED134_04359).
3-Phosphonooxypyruvate <=> 3-Phospho-D-glycerate. 3-Phospho-D-glycerate + NAD+ <=> 3-Phosphonooxypyruvate + NADH + H+ (R01513, EC 1.1.1.95). Catalysed by D-3-phosphoglycerate dehydrogenase / 2-oxoglutarate reductase: serA1 (MED134_04354), serA3 (MED134_08336).
O-Acetyl-L-serine => S-Sulfo-L-cysteine. O-Acetyl-L-serine + Thiosulfate <=> S-Sulfo-L-cysteine + Acetate (R03132, EC 2.5.1.144). Catalysed by S-sulfo-L-cysteine synthase (O-acetyl-L-serine-dependent): cysM (MED134_12816).
L-Methionine S-oxide => L-Methionine. L-Methionine + Thioredoxin disulfide + H2O <=> L-Methionine S-oxide + Thioredoxin (R02025, EC 1.8.4.14). Catalysed by L-methionine (R)-S-oxide reductase: MED134_01075.
(2R)-3-Sulfolactate <=> 3-Sulfopyruvate. (2R)-3-Sulfolactate + NAD+ <=> 3-Sulfopyruvate + NADH + H+ (R07136, EC 1.1.1.37). Catalysed by malate dehydrogenase: mdh (MED134_12971).

Name of this pathway: Cysteine and methionine metabolism - Dokdonia sp. MED134
KEGG pathway dok00270
Class: Metabolism > Amino acid metabolism

Cysteine and methionine are sulfur-containing amino acids. Cysteine is synthesized from serine through different pathways in different organism groups. In bacteria and plants, cysteine is converted from serine (via acetylserine) by transfer of hydrogen sulfide. In animals, methionine-derived homocysteine is used as sulfur source and its condensation product with serine (cystathionine) is converted to cysteine. Cysteine is metabolized to pyruvate in multiple routes. Methionine is an essential amino acid, which animals cannot synthesize. In bacteria and plants, methionine is synthesized from aspartate. S-Adenosylmethionine (SAM), synthesized from methionine and ATP, is a methyl group donor in many important transfer reactions including DNA methylation for regulation of gene expression. SAM may also be used to regenerate methionine in the methionine salvage pathway.

Modules complete in this genome
Methionine degradation (M00035)
